One subsystem of SRR22360833_bin.26 (ParkinsonLab/Chicken_microbiome), a genome-scale metabolic model of an organism or community that the file does not name: 4 reactions and 1 gene.
The model file names no subsystems; reactions are grouped by the subsystem or pathway that their identifiers have in BiGG, VMH, KEGG or MetaCyc, so a group may be only a fragment of its pathway.

1. Anaerobic Adenosine desoxribonucleotide-triphosphate reductase, EC 1.1.98.6
   ATP + H+ + Formate -> H2O + dATP + CO2  (cytosol)
   Genes: k141_47109_884_3016

2. Anaerobic Cytosine desoxribonucleotide-triphosphate reductase, EC 1.1.98.6
   H+ + Formate + CTP -> H2O + CO2 + dCTP  (cytosol)
   Genes: k141_47109_884_3016

3. Anaerobic Guanine desoxribonucleotide-triphosphate reductase, EC 1.1.98.6
   H+ + Formate + GTP -> H2O + dGTP + CO2  (cytosol)
   Genes: k141_47109_884_3016

4. Anaerobic Uridine desoxribonucleotide-triphosphate reductase, EC 1.1.98.6
   H+ + Formate + UTP -> H2O + CO2 + dUTP  (cytosol)
   Genes: k141_47109_884_3016

Subsystem: adenosine deoxyribonucleotides de novo biosynthesis II